iSS884 (opencobra/m_model_collection): Reactions with no subsystem (part 2 of 7)
Organism: an organism or community that the file does not name
1087 reactions and 809 genes.

- 3-Sulfopyruvate_C3H4O6S + H+_H + NADH_C21H29N7O14P2 <-> 3-Sulfolactate_C3H6O6S + NAD+_C21H28N7O14P2 in the cytosol. 3-sulfolactate:NAD+ oxidoreductase, no gene assigned.
- L-Histidinal_C6H9N3O + NAD+_C21H28N7O14P2 + H2O_H2O -> H+_H + NADH_C21H29N7O14P2 + L-Histidine_C6H9N3O2 in the cytosol. L-Histidinal:NAD+ oxidoreductase, encoded by PICST_89228.
- L-Histidine_C6H9N3O2 -> Urocanate_C6H6N2O2 + NH3_NH3 in the cytosol. histidine ammonia-lyase, no gene assigned.
- Oxygen_O2 + H2O_H2O + Pyridoxamine phosphate <-> NH3_NH3 + Pyridoxal phosphate + H2O2_H2O2 in the cytosol. Pyridoxamine-5'-phosphate:oxygen oxidoreductase (deaminating), encoded by PICST_50793.
- 2 Glutathione_C10H17N3O6S + H2O2_H2O2 -> Glutathione disulfide_C20H32N6O12S2 + 2 H2O_H2O in the cytosol. glutathione:hydrogen-peroxide oxidoreductase, encoded by PICST_52875 or PICST_78456.
- NADPH_C21H30N7O17P3 + Glutathione disulfide_C20H32N6O12S2 + H+_H -> 2 Glutathione_C10H17N3O6S + NADP+_C21H29N7O17P3 in the cytosol. glutathione:NAD+ oxidoreductase, encoded by PICST_40145 or PICST_42900.
- Glutathione_C10H17N3O6S + H2O_H2O -> Cys-Gly_C5H10N2O3S + L-Glutamate_C5H9NO4 in the cytosol. glutathione gamma-glutamylaminopeptidase, encoded by PICST_58626 or PICST_78698.
- 3-(4-Hydroxyphenyl)pyruvate_C9H8O4 + L-Glutamate_C5H9NO4 <-> L-Tyrosine_C9H11NO3 + 2-Oxoglutarate_C5H6O5 in the cytosol. L-Tyrosine:2-oxoglutarate aminotransferase, encoded by PICST_28702 or PICST_34099 or PICST_66767.
- Oxygen_O2 + Naringenin_C15H12O5 + 2-Oxoglutarate_C5H6O5 -> Dihydrokaempferol_C15H12O6 + Succinate_C4H6O4 + CO2_CO2 in the cytosol. flavanone,2-oxoglutarate:oxygen oxidoreductase (3-hydroxylating), encoded by PICST_32280.
- NADPH_C21H30N7O17P3 + L-Glutamine_C5H10N2O3 + H+_H + 2-Oxoglutarate_C5H6O5 -> 2 L-Glutamate_C5H9NO4 + NADP+_C21H29N7O17P3 in the cytosol. L-Glutamate:NADP+ oxidoreductase (transaminating), encoded by PICST_87428.
- 4-Aminobutanoate_C4H9NO2 + 2-Oxoglutarate_C5H6O5 <-> Succinate semialdehyde_C4H6O3 + L-Glutamate_C5H9NO4 in the cytosol. 4-Aminobutanoate:2-oxoglutarate aminotransferase, encoded by PICST_46781 or PICST_54153.
- 2-Oxoglutarate_C5H6O5 + L-Alanine_C3H7NO2 <-> Pyruvate_C3H4O3 + L-Glutamate_C5H9NO4 in the cytosol. L-Alanine:2-oxoglutarate aminotransferase, encoded by PICST_70108.
- L-Glutamate_C5H9NO4 + 4-Methyl-2-oxopentanoate_C6H10O3 <-> L-Leucine_C6H13NO2 + 2-Oxoglutarate_C5H6O5 in the cytosol. L-Leucine:2-oxoglutarate aminotransferase, encoded by PICST_34985 or PICST_84005.
- L-Glutamine_C5H10N2O3 + H+_H + NADH_C21H29N7O14P2 + 2-Oxoglutarate_C5H6O5 -> NAD+_C21H28N7O14P2 + 2 L-Glutamate_C5H9NO4 in the cytosol. L-glutamate:NAD+ oxidoreductase (transaminating), encoded by PICST_87428.
- L-Glutamate_C5H9NO4 + 3-Methyl-2-oxobutanoic acid_C5H8O3 <-> L-Valine_C5H11NO2 + 2-Oxoglutarate_C5H6O5 in the cytosol. L-Valine:2-oxoglutarate aminotransferase, encoded by PICST_34985 or PICST_84005.
- L-Glutamine_C5H10N2O3 + 2 Reduced ferredoxin + 2 H+_H + 2-Oxoglutarate_C5H6O5 -> 2 Oxidized ferredoxin + 2 L-Glutamate_C5H9NO4 in the cytosol. L-glutamate:ferredoxin oxidoreductase (transaminating), encoded by PICST_87428.
- (S)-3-Methyl-2-oxopentanoic acid_C6H10O3 + L-Glutamate_C5H9NO4 <-> L-Isoleucine_C6H13NO2 + 2-Oxoglutarate_C5H6O5 in the cytosol. L-Isoleucine:2-oxoglutarate aminotransferase, encoded by PICST_34985 or PICST_84005.
- NAD+_C21H28N7O14P2 + N6-(L-1,3-Dicarboxypropyl)-L-lysine_C11H20N2O6 + H2O_H2O <-> L-Lysine_C6H14N2O2 + H+_H + NADH_C21H29N7O14P2 + 2-Oxoglutarate_C5H6O5 in the cytosol. N6-(L-1,3-Dicarboxypropyl)-L-lysine:NAD+ oxidoreductase, encoded by PICST_86170.
- L-erythro-4-Hydroxyglutamate_C5H9NO5 + 2-Oxoglutarate_C5H6O5 -> D-4-Hydroxy-2-oxoglutarate_C5H6O6 + L-Glutamate_C5H9NO4 in the cytosol. L-erythro-4-Hydroxyglutamate:2-oxoglutarate aminotransferase, encoded by PICST_66059 or PICST_80440.
- L-Glutamate_C5H9NO4 + 3-Phosphonooxypyruvate_C3H5O7P -> O-Phospho-L-serine_C3H8NO6P + 2-Oxoglutarate_C5H6O5 in the cytosol. 3-Phosphoserine:2-oxoglutarate aminotransferase, encoded by PICST_36392.
- L-Ornithine_C5H12N2O2 + 2-Oxoglutarate_C5H6O5 -> L-Glutamate 5-semialdehyde_C5H9NO3 + L-Glutamate_C5H9NO4 in the cytosol. L-Ornithine:2-oxo-acid aminotransferase, encoded by PICST_77538.
- 4-Methylthio-2-oxobutanoic acid_C5H8O3S + L-Glutamate_C5H9NO4 -> 2-Oxoglutarate_C5H6O5 + L-Methionine_C5H11NO2S in the cytosol. aromatic-amino-acid transaminase, encoded by PICST_66767 or PICST_28702 or PICST_34099.
- beta-Alanine_C3H7NO2 + 2-Oxoglutarate_C5H6O5 -> 3-Oxopropanoate_C3H4O3 + L-Glutamate_C5H9NO4 in the cytosol. beta-alanine:2-oxoglutarate aminotransferase, encoded by PICST_46781 or PICST_54153.
- 3-(Imidazol-4-yl)-2-oxopropyl phosphate_C6H9N2O5P + L-Glutamate_C5H9NO4 -> L-Histidinol phosphate_C6H12N3O4P + 2-Oxoglutarate_C5H6O5 in the cytosol. 5-Amino-2-oxopentanoate:2-oxoglutarate aminotransferase, encoded by PICST_44612.
- 2-Oxoglutarate_C5H6O5 + L-Kynurenine_C10H12N2O3 -> 4-(2-Aminophenyl)-2,4-dioxobutanoate_C10H9NO4 + L-Glutamate_C5H9NO4 in the cytosol. L-Kynurenine:2-oxoglutarate aminotransferase, encoded by PICST_66767.
- ATP_C10H16N5O13P3 + L-Glutamate_C5H9NO4 -> L-Glutamyl 5-phosphate_C5H10NO7P + ADP_C10H15N5O10P2 in the cytosol. ATP:L-glutamate 5-phosphotransferase, encoded by PICST_29301.
- NADPH_C21H30N7O17P3 + L-Glutamyl 5-phosphate_C5H10NO7P + H+_H -> L-Glutamate 5-semialdehyde_C5H9NO3 + Orthophosphate_H3PO4 + NADP+_C21H29N7O17P3 in the cytosol. L-Glutamate-5-semialdehyde:NADP+ 5-oxidoreductase (phosphorylationg), encoded by PICST_90997.
- L-Glutamate 5-semialdehyde_C5H9NO3 <-> (S)-1-Pyrroline-5-carboxylate_C5H7NO2 + H2O_H2O in the cytosol. Non enzymatic, no gene assigned.
- (S)-1-Pyrroline-5-carboxylate_C5H7NO2 + H+_H + NADH_C21H29N7O14P2 -> L-Proline_C5H9NO2 + NAD+_C21H28N7O14P2 in the cytosol. L-Proline:NADP+ 5-oxidoreductase, encoded by PICST_35750.
- L-Proline_C5H9NO2 + ATP_C10H16N5O13P3 + tRNA(Pro) -> AMP_C10H14N5O7P + Diphosphate_P2H4O7 + L-Prolyl-tRNA(Pro) in the cytosol. L-Proline:tRNA(Pro) ligase (AMP-forming), encoded by PICST_50946 or PICST_84407.
- 5-Phospho-alpha-D-ribose 1-diphosphate_C5H13O14P3 + Guanine_C5H5N5O <-> GMP_C10H14N5O8P + Diphosphate_P2H4O7 in the cytosol. GMP:diphosphate 5-phospho-alpha-D-ribosyltransferase, encoded by PICST_29461.
- GMP_C10H14N5O8P + ATP_C10H16N5O13P3 <-> ADP_C10H15N5O10P2 + GDP_C10H15N5O11P2 in the cytosol. ATP:GMP phosphotransferase, encoded by PICST_72675.
- Thioredoxin_C10H14N4O4S2R4 + GDP_C10H15N5O11P2 -> H2O_H2O + dGDP_C10H15N5O10P2 + Thioredoxin disulfide_C10H12N4O4S2R4 in the cytosol. 2'-Deoxyguanosine 5'-diphosphate:oxidized-thioredoxin, encoded by PICST_29856 and PICST_70259 and PICST_75662.
- ATP_C10H16N5O13P3 + dGDP_C10H15N5O10P2 <-> dGTP_C10H16N5O13P3 + ADP_C10H15N5O10P2 in the cytosol. ATP:dGDP phosphotransferase, encoded by PICST_67856.
- dGTP_C10H16N5O13P3 + H2O_H2O -> dGMP_C10H14N5O7P + Diphosphate_P2H4O7 in the cytosol. 2'-Deoxyguanosine 5'-triphosphate diphosphohydrolase, encoded by PICST_69362.
- dGMP_C10H14N5O7P + ATP_C10H16N5O13P3 <-> ADP_C10H15N5O10P2 + dGDP_C10H15N5O10P2 in the cytosol. ATP:dGMP phosphotransferase, encoded by PICST_72675.
- D-Galactose + ATP_C10H16N5O13P3 <-> ADP_C10H15N5O10P2 + alpha-D-Galactose 1-phosphate in the cytosol. ATP:D-galactose 1-phosphotransferase, encoded by PICST_82625.
- ATP_C10H16N5O13P3 + myo-Inositol_C6H12O6 <-> ADP_C10H15N5O10P2 + Inositol 1-phosphate_C6H13O9P in the cytosol. ATP:myo-inositol 1-phosphotransferase, no gene assigned.
- [Isocitrate dehydrogenase (NADP+)]_C4H6N2O3R2 + ATP_C10H16N5O13P3 <-> ADP_C10H15N5O10P2 + [Isocitrate dehydrogenase (NADP+)] phosphate_C4H7N2O6PR2 in the cytosol. ATP:[isocitrate dehydrogenase (NADP+)] phosphotransferase, no gene assigned.
- 5.4 Orthophosphate_H3PO4 + 5.4 ATP_C10H16N5O13P3 <-> 5.4 ADP_C10H15N5O10P2 + Polyphosphate530 in the cytosol. ATP:polyphosphate phosphotransferase, encoded by PICST_47340 or PICST_33877 or PICST_83565 or PICST_33877 or PICST_83565.
- 24.5 Orthophosphate_H3PO4 + 24.5 ATP_C10H16N5O13P3 <-> 24.5 ADP_C10H15N5O10P2 + Polyphosphate2400 in the cytosol. ATP:polyphosphate phosphotransferase, encoded by PICST_47340 or PICST_33877 or PICST_83565 or PICST_33877 or PICST_83565.
- 66.3 Orthophosphate_H3PO4 + 66.3 ATP_C10H16N5O13P3 <-> 66.3 ADP_C10H15N5O10P2 + Polyphosphate6500 in the cytosol. ATP:polyphosphate phosphotransferase, encoded by PICST_47340 or PICST_33877 or PICST_83565 or PICST_33877 or PICST_83565.
- 313 Orthophosphate_H3PO4 + 313 ATP_C10H16N5O13P3 <-> 313 ADP_C10H15N5O10P2 + Polyphosphate30700 in the cytosol. ATP:polyphosphate phosphotransferase, encoded by PICST_47340 or PICST_33877 or PICST_83565 or PICST_33877 or PICST_83565.
- ATP_C10H16N5O13P3 + CMP_C9H14N3O8P <-> ADP_C10H15N5O10P2 + CDP_C9H15N3O11P2 in the cytosol. ATP:CMP phosphotransferase, encoded by PICST_90609.
- Thioredoxin_C10H14N4O4S2R4 + CDP_C9H15N3O11P2 -> H2O_H2O + Thioredoxin disulfide_C10H12N4O4S2R4 + dCDP_C9H15N3O10P2 in the cytosol. 2'-Deoxycytidine diphosphate:oxidized-thioredoxin 2'-oxidoreductase, encoded by PICST_29856 and PICST_70259 and PICST_75662.
- ATP_C10H16N5O13P3 + dCMP_C9H14N3O7P <-> ADP_C10H15N5O10P2 + dCDP_C9H15N3O10P2 in the cytosol. ATP:dCMP phosphotransferase, encoded by PICST_90609.
- ATP_C10H16N5O13P3 + dCDP_C9H15N3O10P2 <-> ADP_C10H15N5O10P2 + dCTP_C9H16N3O13P3 in the cytosol. ATP:dCDP phosphotransferase, encoded by PICST_67856.
- UMP_C9H13N2O9P + ATP_C10H16N5O13P3 <-> UDP_C9H14N2O12P2 + ADP_C10H15N5O10P2 in the cytosol. ATP:UMP phosphotransferase, encoded by PICST_90609 or PICST_53211.
- ATP_C10H16N5O13P3 + GDP_C10H15N5O11P2 <-> ADP_C10H15N5O10P2 + GTP_C10H16N5O14P3 in the cytosol. ATP:GDP phosphotransferase, encoded by PICST_67856.
- Cytidine_C9H13N3O5 + GTP_C10H16N5O14P3 -> CMP_C9H14N3O8P + GDP_C10H15N5O11P2 in the cytosol. GTP:cytidine 5'-phosphotransferase, encoded by PICST_81319.
- D-Mannose 1-phosphate_C6H13O9P + GDP_C10H15N5O11P2 <-> Orthophosphate_H3PO4 + GDP-mannose_C16H25N5O16P2 in the cytosol. GDP:D-mannose-1-phosphate guanylyltransferase, encoded by PICST_74665.
- Dolichyl phosphate + GDP-mannose_C16H25N5O16P2 -> Dolichyl phosphate D-mannose + GDP_C10H15N5O11P2 in the cytosol. DPM1, no gene assigned.
- GDP_C10H15N5O11P2 + H2O_H2O -> GMP_C10H14N5O8P + Orthophosphate_H3PO4 in the cytosol. GDP phosphohydrolase, encoded by PICST_75213 or PICST_85565.
- GMP_C10H14N5O8P + H2O_H2O -> Orthophosphate_H3PO4 + Guanosine_C10H13N5O5 in the cytosol. Guanosine 5'-monophosphate phosphohydrolase, encoded by PICST_32593 or PICST_47650.
- Orthophosphate_H3PO4 + Guanosine_C10H13N5O5 <-> Guanine_C5H5N5O + alpha-D-Ribose 1-phosphate_C5H11O8P in the cytosol. guanosine:orthophosphate ribosyltransferase, no gene assigned.
- Orthophosphate_H3PO4 + Nicotinate D-ribonucleoside_C11H14NO6 <-> Nicotinate_C6H5NO2 + alpha-D-Ribose 1-phosphate_C5H11O8P + H+_H in the cytosol. Nicotinate D-ribonucleoside:orthophosphate ribosyltransferase, no gene assigned.
- Inosine_C10H12N4O5 + Orthophosphate_H3PO4 <-> alpha-D-Ribose 1-phosphate_C5H11O8P + Hypoxanthine_C5H4N4O in the cytosol. inosine:phosphate alpha-D-ribosyltransferase, no gene assigned.
- Adenosine_C10H13N5O4 + Orthophosphate_H3PO4 <-> alpha-D-Ribose 1-phosphate_C5H11O8P + Adenine_C5H5N5 in the cytosol. Adenosine:phosphate alpha-D-ribosyltransferase, no gene assigned.
- alpha-D-Ribose 1-phosphate_C5H11O8P <-> D-Ribose 5-phosphate_C5H11O8P in the cytosol. D-Ribose 1,5-phosphomutase, encoded by PICST_77218 or PICST_91072.
- Orthophosphate_H3PO4 + Deoxyadenosine_C10H13N5O3 <-> Adenine_C5H5N5 + 2-Deoxy-D-ribose 1-phosphate_C5H11O7P in the cytosol. Deoxyadenosine:orthophosphate ribosyltransferase, no gene assigned.
- Deoxyguanosine_C10H13N5O4 + Orthophosphate_H3PO4 <-> Guanine_C5H5N5O + 2-Deoxy-D-ribose 1-phosphate_C5H11O7P in the cytosol. Deoxyguanosine:orthophosphate ribosyltransferase, no gene assigned.
- Guanine_C5H5N5O + H2O_H2O -> Xanthine_C5H4N4O2 + NH3_NH3 in the cytosol. Guanine aminohydrolase, encoded by PICST_36448.
- Pyridoxamine + Oxygen_O2 + H2O_H2O <-> Pyridoxal + NH3_NH3 + H2O2_H2O2 in the cytosol. Pyridoxamine:oxygen oxidoreductase (deaminating), encoded by PICST_50793.
- Oxygen_O2 + Pyridoxine phosphate <-> Pyridoxal phosphate + H2O2_H2O2 in the cytosol. Pyridoxine 5-phosphate:oxygen oxidoreductase, encoded by PICST_50793.
- Oxygen_O2 + Pyridoxine <-> Pyridoxal + H2O2_H2O2 in the cytosol. Pyridoxine:oxygen oxidoreductase (deaminating), encoded by PICST_50793.
- Nicotinamide_C6H6N2O + H2O_H2O <-> Nicotinate_C6H5NO2 + NH3_NH3 in the cytosol. Nicotinamide amidohydrolase, no gene assigned.
- 5-Formiminotetrahydrofolate_C20H24N8O6 + H+_H <-> NH3_NH3 + 5,10-Methenyltetrahydrofolate_C20H22N7O6 in the cytosol. 5-Formiminotetrahydrofolate ammonia-lyase (cyclizing), no gene assigned.
- L-Cystathionine_C7H14N2O4S + H2O_H2O <-> L-Cysteine_C3H7NO2S + NH3_NH3 + 2-Oxobutanoate_C4H6O3 in the cytosol. L-cystathionine cysteine-lyase (deaminating; 2-oxobutanoate-forming), encoded by PICST_77247.
- NH3_NH3 + ATP_C10H16N5O13P3 + L-Glutamate_C5H9NO4 -> L-Glutamine_C5H10N2O3 + ADP_C10H15N5O10P2 + Orthophosphate_H3PO4 in the cytosol. L-Glutamate:ammonia ligase (ADP-forming), encoded by PICST_68474.
- N-(5'-Phospho-D-1'-ribulosylformimino)-5-amino-1-(5''-phospho-D- ribosyl)-4-imidazolecarboxamide_C15H25N5O15P2 + L-Glutamine_C5H10N2O3 -> 1-(5'-Phosphoribosyl)-5-amino-4-imidazolecarboxamide_C9H15N4O8P + L-Glutamate_C5H9NO4 + D-erythro-1-(Imidazol-4-yl)glycerol 3-phosphate_C6H11N2O6P in the cytosol. Transferases, encoded by PICST_65481.
- L-Glutamate_C5H9NO4 -> 4-Aminobutanoate_C4H9NO2 + CO2_CO2 in the cytosol. L-glutamate 1-carboxy-lyase (4-aminobutanoate-forming), encoded by PICST_40180 or PICST_55334 or PICST_87778.
- NAD+_C21H28N7O14P2 + H2O_H2O + 4-Aminobutyraldehyde_C4H9NO <-> 4-Aminobutanoate_C4H9NO2 + H+_H + NADH_C21H29N7O14P2 in the cytosol. 4-aminobutanal:NAD+ 1-oxidoreductase, encoded by PICST_29563.
- H+_H + NADH_C21H29N7O14P2 + L-Aspartate 4-semialdehyde_C4H7NO3 -> L-Homoserine_C4H9NO3 + NAD+_C21H28N7O14P2 in the cytosol. L-Homoserine:NAD+ oxidoreductase, encoded by PICST_57619.
- Acetyl-CoA_C23H38N7O17P3S + L-Homoserine_C4H9NO3 -> O-Acetyl-L-homoserine_C6H11NO4 + CoA_C21H36N7O16P3S in the cytosol. Acetyl-CoA:L-homoserine O-acetyltransferase, encoded by PICST_30795 or PICST_76901.
- O-Acetyl-L-homoserine_C6H11NO4 + L-Cysteine_C3H7NO2S -> L-Cystathionine_C7H14N2O4S + Acetate_C2H4O2 in the cytosol. O-Acetyl-L-homoserine succinate-lyase (adding cysteine), encoded by PICST_36608 or PICST_59680.
- L-Cystathionine_C7H14N2O4S + H2O_H2O -> Pyruvate_C3H4O3 + NH3_NH3 + L-Homocysteine_C4H9NO2S in the cytosol. L-cystathionine L-homocysteine-lyase (deaminating; pyruvate-forming), encoded by PICST_54505.
- NH3_NH3 + UTP_C9H15N2O15P3 + ATP_C10H16N5O13P3 -> ADP_C10H15N5O10P2 + Orthophosphate_H3PO4 + CTP_C9H16N3O14P3 in the cytosol. UTP:ammonia ligase (ADP-forming), encoded by PICST_78143.
- CTP_C9H16N3O14P3 + Dolichol -> Dolichyl phosphate + CDP_C9H15N3O11P2 in the cytosol. CTP:dolichol O-phosphotransferase, encoded by PICST_58284.
- CDP_C9H15N3O11P2 + ATP_C10H16N5O13P3 <-> ADP_C10H15N5O10P2 + CTP_C9H16N3O14P3 in the cytosol. ATP:CDP phosphotransferase, encoded by PICST_67856.
- Ethanolamine phosphate_C2H8NO4P + CTP_C9H16N3O14P3 -> Diphosphate_P2H4O7 + CDP-ethanolamine_C11H20N4O11P2 in the cytosol. CTP:ethanolamine-phosphate cytidylyltransferase, encoded by PICST_76493.
- 1,2-Diacyl-sn-glycerol_C5H6O5R2 + CDP-ethanolamine_C11H20N4O11P2 -> CMP_C9H14N3O8P + Phosphatidylethanolamine_C7H12NO8PR2 in the cytosol. CDPethanolamine:1,2-diacylglycerol ethanolaminephosphotransferase, encoded by PICST_40464.
- N-Acylsphingosine_C19H36NO3R + CDP-choline_C14H26N4O11P2 <-> CMP_C9H14N3O8P + Sphingomyelin_C24H49N2O6PR in the cytosol. CDP-choline:N-acylsphingosine cholinephosphotransferase, no gene assigned.
- CDP-diacylglycerol_C14H19N3O15P2R2 + L-Serine_C3H7NO3 <-> Phosphatidylserine_C8H12NO10PR2 + CMP_C9H14N3O8P in the cytosol. CDP-diacylglycerol:L-serine 3-phosphatidyltransferase, encoded by PICST_51913.
- CMP_C9H14N3O8P + H2O_H2O -> Cytidine_C9H13N3O5 + Orthophosphate_H3PO4 in the cytosol. Cytidine-5'-monophosphate phosphohydrolase, encoded by PICST_32593 or PICST_47650.
- Cytidine_C9H13N3O5 + ATP_C10H16N5O13P3 -> ADP_C10H15N5O10P2 + CMP_C9H14N3O8P in the cytosol. ATP:cytidine 5'-phosphotransferase, encoded by PICST_81319.
- UDP_C9H14N2O12P2 + ATP_C10H16N5O13P3 <-> UTP_C9H15N2O15P3 + ADP_C10H15N5O10P2 in the cytosol. ATP:UDP phosphotransferase, encoded by PICST_67856.
- ATP_C10H16N5O13P3 + dTDP_C10H16N2O11P2 <-> dTTP_C10H17N2O14P3 + ADP_C10H15N5O10P2 in the cytosol. ATP:dTDP phosphotransferase, encoded by PICST_67856.
- dTMP_C10H15N2O8P + ATP_C10H16N5O13P3 <-> ADP_C10H15N5O10P2 + dTDP_C10H16N2O11P2 in the cytosol. ATP:dTMP phosphotransferase, encoded by PICST_53211.
- ADP_C10H15N5O10P2 + ATP_C10H16N5O13P3 -> Orthophosphate_H3PO4 + P1,P4-Bis(5'-adenosyl) tetraphosphate_C20H28N10O19P4 in the cytosol. ADP:ATP adenylyltransferase, encoded by PICST_48616.
- P1,P4-Bis(5'-adenosyl) tetraphosphate_C20H28N10O19P4 + H2O_H2O -> 2 ADP_C10H15N5O10P2 in the cytosol. P1,P4-bis(5'-adenosyl)-tetraphosphate nucleotidebisphosphohydrolase, encoded by PICST_62390.
- Tetrahydrofolate_C19H23N7O6 + ATP_C10H16N5O13P3 + L-Glutamate_C5H9NO4 <-> ADP_C10H15N5O10P2 + Orthophosphate_H3PO4 + Tetrahydrofolyl-[Glu](2)_C24H30N8O9 in the cytosol. Tetrahydrofolate:L-glutamate gamma-ligase (ADP-forming), encoded by PICST_47181 or PICST_71737.
- L-Aspartate_C4H7NO4 + ATP_C10H16N5O13P3 + 1-(5-Phospho-D-ribosyl)-5-amino-4-imidazolecarboxylate_C9H14N3O9P <-> ADP_C10H15N5O10P2 + 1-(5'-Phosphoribosyl)-5-amino-4-(N-succinocarboxamide)-imidazole_C13H19N4O12P + Orthophosphate_H3PO4 in the cytosol. 1-(5-Phosphoribosyl)-5-amino-4-carboxyimidazole:L-aspartate ligase, encoded by PICST_49451.
- 1-(5'-Phosphoribosyl)-5-amino-4-(N-succinocarboxamide)-imidazole_C13H19N4O12P <-> 1-(5'-Phosphoribosyl)-5-amino-4-imidazolecarboxamide_C9H15N4O8P + Fumarate_C4H4O4 in the cytosol. 1-(5'-Phosphoribosyl)-5-amino-4-(N-succinocarboxamide)-imidazole, encoded by PICST_84718.
- (S)-Malate_C4H6O5 <-> Fumarate_C4H4O4 + H2O_H2O in the cytosol. (S)-malate hydro-lyase (fumarate-forming), encoded by PICST_74587 or PICST_85745.
- Hypoxanthine_C5H4N4O + NAD+_C21H28N7O14P2 + H2O_H2O -> Xanthine_C5H4N4O2 + H+_H + NADH_C21H29N7O14P2 in the cytosol. hypoxanthine:NAD+ oxidoreductase, no gene assigned.
- Xanthine_C5H4N4O2 + NAD+_C21H28N7O14P2 + H2O_H2O -> H+_H + NADH_C21H29N7O14P2 + Urate_C5H4N4O3 in the cytosol. xanthine:NAD+ oxidoreductase, no gene assigned.
- Oxygen_O2 + Urate_C5H4N4O3 + H2O_H2O -> 5-Hydroxyisourate_C5H4N4O4 + H2O2_H2O2 in the cytosol. Urate:oxygen oxidoreductase, encoded by PICST_40781.
- 5-Hydroxyisourate_C5H4N4O4 + H2O_H2O -> 5-Hydroxy-2-oxo-4-ureido-2,5-dihydro-1H-imidazole-5-carboxylate_C5H6N4O5 in the cytosol. 5-hydroxyisourate amidohydrolase, no gene assigned.
- (S)-Malate_C4H6O5 + NAD+_C21H28N7O14P2 <-> H+_H + NADH_C21H29N7O14P2 + Oxaloacetate_C4H4O5 in the cytosol. (S)-malate:NAD+ oxidoreductase, encoded by PICST_40132 or PICST_66451 or PICST_78343.
- NAD+_C21H28N7O14P2 + Ribitol <-> H+_H + NADH_C21H29N7O14P2 + D-Ribulose in the cytosol. Ribitol:NAD+ 2-oxidoreductase, encoded by PICST_53846 or PICST_80053.
- Glycerone phosphate_C3H7O6P + H+_H + NADH_C21H29N7O14P2 -> NAD+_C21H28N7O14P2 + sn-Glycerol 3-phosphate_C3H9O6P in the cytosol. sn-Glycerol-3-phosphate:NAD+ 2-oxidoreductase, encoded by PICST_83071.
- 0.3415 (9Z)-Octadecenoyl-CoA_C39H68N7O17P3S + sn-Glycerol 3-phosphate_C3H9O6P + 0.1265 (9Z,12Z,15Z)-Octadecatrienoyl-CoA_C39H64N7O17P3S + 0.293 (9Z,12Z)-Octadecadienoyl-CoA_C39H66N7O17P3S + 0.0305 Stearoyl-CoA_C39H70N7O17P3S + 0.167 Palmitoyl-CoA_C37H66N7O17P3S -> CoA_C21H36N7O16P3S + 1-Acyl-sn-glycerol 3-phosphate_C4H8O7PR in the cytosol. acyl-CoA:sn-glycerol-3-phosphate 1-O-acyltransferase, encoded by PICST_45343 or PICST_81897.
- 0.3415 (9Z)-Octadecenoyl-CoA_C39H68N7O17P3S + 0.1265 (9Z,12Z,15Z)-Octadecatrienoyl-CoA_C39H64N7O17P3S + 0.293 (9Z,12Z)-Octadecadienoyl-CoA_C39H66N7O17P3S + 0.0305 Stearoyl-CoA_C39H70N7O17P3S + 0.167 Palmitoyl-CoA_C37H66N7O17P3S + 1-Acyl-sn-glycerol 3-phosphate_C4H8O7PR -> 1,2-Diacyl-sn-glycerol 3-phosphate_C5H7O8PR2 + CoA_C21H36N7O16P3S in the cytosol. acyl-CoA:1-acyl-sn-glycerol-3-phosphate 2-O-acyltransferase, encoded by PICST_77657.
- 0.3415 (9Z)-Octadecenoyl-CoA_C39H68N7O17P3S + 1,2-Diacyl-sn-glycerol 3-phosphate_C5H7O8PR2 + 0.1265 (9Z,12Z,15Z)-Octadecatrienoyl-CoA_C39H64N7O17P3S + 0.293 (9Z,12Z)-Octadecadienoyl-CoA_C39H66N7O17P3S + 0.0305 Stearoyl-CoA_C39H70N7O17P3S + 0.167 Palmitoyl-CoA_C37H66N7O17P3S -> Triacylglycerol_C6H5O6R3 + CoA_C21H36N7O16P3S in the cytosol. acyl-CoA:1,2-diacyl-sn-glycerol O-acyltransferase, encoded by PICST_33115.
- Triacylglycerol_C6H5O6R3 + H2O_H2O -> 0.3415 (9Z)-Octadecenoic acid_C18H34O2 + 1,2-Diacyl-sn-glycerol 3-phosphate + 0.293 (9Z,12Z)-Octadecadienoic acid_C18H32O2 + 0.167 Hexadecanoic acid_C16H32O2 + 0.1265 (9Z,12Z,15Z)-Octadecatrienoic acid_C18H30O2 + 0.0305 Octadecanoic acid_C18H36O2 in the cytosol. triacylglycerol acylhydrolase, encoded by PICST_59048.
- Oxygen_O2 + (9Z,12Z,15Z)-Octadecatrienoic acid_C18H30O2 -> Stearidonic acid_C18H28O2 + 2 H2O_H2O in the cytosol. Oxidoreductases, encoded by PICST_72518 or PICST_81126.
- Oxygen_O2 + Hypoxanthine_C5H4N4O + H2O_H2O -> Xanthine_C5H4N4O2 + H2O2_H2O2 in the cytosol. Hypoxanthine:oxygen oxidoreductase, no gene assigned.
- Glycolaldehyde_C2H4O2 + NAD+_C21H28N7O14P2 + H2O_H2O -> Glycolate_C2H4O3 + H+_H + NADH_C21H29N7O14P2 in the cytosol. glycolaldehyde:NAD+ oxidoreductase, no gene assigned.
- Oxygen_O2 + Glycolate_C2H4O3 -> Glyoxylate_C2H2O3 + H2O2_H2O2 in the cytosol. Glycolate:oxygen 2-oxidoreductase, no gene assigned.
- Glyoxylate_C2H2O3 + Acetyl-CoA_C23H38N7O17P3S + H2O_H2O -> (S)-Malate_C4H6O5 + CoA_C21H36N7O16P3S in the cytosol. acetyl-CoA:glyoxylate C-acetyltransferase (thioester-hydrolysing,, encoded by PICST_90814.
- 2-Oxoadipate_C6H8O5 + CoA_C21H36N7O16P3S + NAD+_C21H28N7O14P2 -> CO2_CO2 + Glutaryl-CoA_C26H42N7O19P3S + H+_H + NADH_C21H29N7O14P2 in the cytosol. 2-oxoadipate dehydrogenase complex, encoded by PICST_79721.
- Glutaryl-CoA_C26H42N7O19P3S + NAD+_C21H28N7O14P2 -> Crotonoyl-CoA_C25H40N7O17P3S + H+_H + NADH_C21H29N7O14P2 + CO2_CO2 in the cytosol. Glutaryl-CoA:(acceptor) 2,3-oxidoreductase, no gene assigned.
- Crotonoyl-CoA_C25H40N7O17P3S + H2O_H2O -> (S)-3-Hydroxybutanoyl-CoA_C25H42N7O18P3S in the cytosol. (S)-3-Hydroxybutanoyl-CoA hydro-lyase, encoded by PICST_30193 and PICST_32846.
- (S)-3-Hydroxybutanoyl-CoA_C25H42N7O18P3S + NAD+_C21H28N7O14P2 -> Acetoacetyl-CoA_C25H40N7O18P3S + H+_H + NADH_C21H29N7O14P2 in the cytosol. (S)-3-Hydroxybutanoyl-CoA:NAD+ oxidoreductase, encoded by PICST_79198 or PICST_38255 or PICST_86346.
- Acetoacetyl-CoA_C25H40N7O18P3S + CoA_C21H36N7O16P3S -> 2 Acetyl-CoA_C23H38N7O17P3S in the cytosol. Acetyl-CoA:acetyl-CoA C-acetyltransferase, encoded by PICST_55180 or PICST_67034 or PICST_79854.
- Pyruvate_C3H4O3 + Acetyl-CoA_C23H38N7O17P3S + H2O_H2O -> (R)-2-Methylmalate_C5H8O5 + CoA_C21H36N7O16P3S in the cytosol. D-citramalate synthase, no gene assigned.
- (R)-2-Methylmalate_C5H8O5 -> H2O_H2O + 2-Methylmaleate_C5H6O4 in the cytosol. (R)-2-Methylmalate hydro-lyase, no gene assigned.
- H2O_H2O + 2-Methylmaleate_C5H6O4 -> D-erythro-3-Methylmalate_C5H8O5 in the cytosol. 3-isopropylmalate/(R)-2-methylmalate dehydratase, no gene assigned.
- NAD+_C21H28N7O14P2 + D-erythro-3-Methylmalate_C5H8O5 -> CO2_CO2 + H+_H + NADH_C21H29N7O14P2 + 2-Oxobutanoate_C4H6O3 in the cytosol. (2R,3S)-3-methylmalate:NAD+ oxidoreductase, encoded by PICST_68561.
- (2R,3S)-3-Isopropylmalate_C7H12O5 + NAD+_C21H28N7O14P2 <-> H+_H + NADH_C21H29N7O14P2 + (2S)-2-Isopropyl-3-oxosuccinate_C7H10O5 in the cytosol. 3-Isopropylmalate:NAD+ oxidoreductase, encoded by PICST_68561.
- (2S)-2-Isopropyl-3-oxosuccinate_C7H10O5 -> CO2_CO2 + 4-Methyl-2-oxopentanoate_C6H10O3 in the cytosol. (2S)-2-Isopropyl-3-oxosuccinate, no gene assigned.
- Homoisocitrate_C7H10O7 + NAD+_C21H28N7O14P2 <-> Oxaloglutarate_C7H8O7 + H+_H + NADH_C21H29N7O14P2 in the cytosol. (1R,2S)-1-hydroxybutane-1,2,4-tricarboxylate:NAD+ oxidoreductase, encoded by PICST_50442.
- 2 Nitric oxide_NO + 2 Oxygen_O2 + H+_H + NADH_C21H29N7O14P2 <-> 2 Nitrate_HNO3 + NAD+_C21H28N7O14P2 in the cytosol. nitric oxide, NAD(P)H2:oxygen oxidoreductase, encoded by PICST_88330.
- L-Histidinol_C6H11N3O + NAD+_C21H28N7O14P2 -> L-Histidinal_C6H9N3O + H+_H + NADH_C21H29N7O14P2 in the cytosol. L-Histidinol:NAD+ oxidoreductase, encoded by PICST_89228.
- Oxygen_O2 + 4-Hydroxyphenylacetate_C8H8O3 + H+_H + NADH_C21H29N7O14P2 -> Homogentisate_C8H8O4 + NAD+_C21H28N7O14P2 + H2O_H2O in the cytosol. 4-hydroxyphenylacetate,NADH:oxygen oxidoreductase, no gene assigned.
- Oxygen_O2 + Homogentisate_C8H8O4 <-> 4-Maleylacetoacetate_C8H8O6 in the cytosol. Homogentisate:oxygen 1,2-oxidoreductase (decyclizing), no gene assigned.
- 4-Maleylacetoacetate_C8H8O6 <-> 4-Fumarylacetoacetate_C8H8O6 in the cytosol. 4-Maleylacetoacetate cis-trans-isomerase, no gene assigned.
- 4-Fumarylacetoacetate_C8H8O6 + H2O_H2O -> Acetoacetate_C4H6O3 + Fumarate_C4H4O4 in the cytosol. 4-fumarylacetoacetate fumarylhydrolase, encoded by PICST_80437.
- 3-Aminopropanal_C3H7NO + NAD+_C21H28N7O14P2 + H2O_H2O -> beta-Alanine_C3H7NO2 + H+_H + NADH_C21H29N7O14P2 in the cytosol. 3-aminopropanal:NAD+ oxidoreductase, encoded by PICST_29563 or PICST_28221.
- (R)-Pantoate_C6H12O4 + beta-Alanine_C3H7NO2 + ATP_C10H16N5O13P3 -> AMP_C10H14N5O7P + Pantothenate_C9H17NO5 + Diphosphate_P2H4O7 in the cytosol. (R)-Pantoate:beta-alanine ligase (AMP-forming), encoded by PICST_57860.
- ATP_C10H16N5O13P3 + Pantothenate_C9H17NO5 -> D-4'-Phosphopantothenate_C9H18NO8P + ADP_C10H15N5O10P2 in the cytosol. ATP:pantothenate 4'-phosphotransferase, encoded by PICST_57761.
- Orthophosphate_H3PO4 [cytosol] + ADP_C10H15N5O10P2 [cytosol] + H+_H [cytosol] + ATP_C10H16N5O13P3 [mitochondria] + H2O_H2O [mitochondria] <-> ADP_C10H15N5O10P2 [mitochondria] + Orthophosphate_H3PO4 [mitochondria] + H+_H [mitochondria] + ATP_C10H16N5O13P3 [cytosol] + H2O_H2O [cytosol]. Mitochondrial pyrimidine nucleotide transporter, encoded by PICST_83067 or PICST_45104 or PICST_85436.
- 5-Phospho-alpha-D-ribose 1-diphosphate_C5H13O14P3 + ATP_C10H16N5O13P3 -> 1-(5-Phospho-D-ribosyl)-ATP_C15H25N5O20P4 + Diphosphate_P2H4O7 in the cytosol. 1-(5-phospho-D-ribosyl)-ATP:diphosphate, encoded by PICST_67165.
- 1-(5-Phospho-D-ribosyl)-ATP_C15H25N5O20P4 + H2O_H2O -> Diphosphate_P2H4O7 + Phosphoribosyl-AMP_C15H23N5O14P2 in the cytosol. Phosphoribosyl-ATP pyrophosphohydrolase, encoded by PICST_89228.
- H2O_H2O + Phosphoribosyl-AMP_C15H23N5O14P2 -> 5-(5-Phospho-D-ribosylaminoformimino)-1-(5-phosphoribosyl)- imidazole-4-carboxamide_C15H25N5O15P2 in the cytosol. 1-(5-phospho-D-ribosyl)-AMP 1,6-hydrolase, encoded by PICST_89228.
- 5-(5-Phospho-D-ribosylaminoformimino)-1-(5-phosphoribosyl)- imidazole-4-carboxamide_C15H25N5O15P2 -> N-(5'-Phospho-D-1'-ribulosylformimino)-5-amino-1-(5''-phospho-D- ribosyl)-4-imidazolecarboxamide_C15H25N5O15P2 in the cytosol. N-(5'-Phospho-D-ribosylformimino)-5-amino-1-(5''-phospho-D-ribosyl)-4-imidazolecarboxamide ketol-isomerase, encoded by PICST_34105.
- 5-Phospho-alpha-D-ribose 1-diphosphate_C5H13O14P3 + Uracil_C4H4N2O2 <-> UMP_C9H13N2O9P + Diphosphate_P2H4O7 in the cytosol. UMP:diphosphate phospho-alpha-D-ribosyltransferase, encoded by PICST_47473.
- UDP-D-galacturonate_C15H22N2O18P2 + Diphosphate_P2H4O7 <-> 1-Phospho-alpha-D-galacturonate_C6H11O10P + UTP_C9H15N2O15P3 in the cytosol. UTP:1-Phospho-alpha-D-galacturonate uridylyltransferase, no gene assigned.
- UTP_C9H15N2O15P3 + N-Acetyl-alpha-D-glucosamine 1-phosphate_C8H16NO9P <-> UDP-N-acetyl-D-glucosamine_C17H27N3O17P2 + Diphosphate_P2H4O7 in the cytosol. UTP:N-acetyl-alpha-D-glucosamine-1-phosphate uridylyltransferase, encoded by PICST_61206.
- N-Acetyl-D-glucosaminyldiphosphodolichol + UDP-N-acetyl-D-glucosamine_C17H27N3O17P2 -> UDP_C9H14N2O12P2 + N,N'-Chitobiosyldiphosphodolichol in the cytosol. ALG13-ALG14, no gene assigned.
- N,N'-Chitobiosyldiphosphodolichol + GDP-D-mannose_C16H25N5O16P2 -> (GlcNAc)2(Man)1(PP-Dol)1 + GDP_C10H15N5O11P2 in the cytosol. ALG1, encoded by PICST_39314.
- (GlcNAc)2(Man)1(PP-Dol)1 + GDP-D-mannose_C16H25N5O16P2 -> (GlcNAc)2(Man)2(PP-Dol)1 + GDP_C10H15N5O11P2 in the cytosol. ALG2, encoded by PICST_89290.
- (GlcNAc)2(Man)2(PP-Dol)1 + GDP-D-mannose_C16H25N5O16P2 -> (GlcNAc)2(Man)3(PP-Dol)1 + GDP_C10H15N5O11P2 in the cytosol. ALG2, encoded by PICST_89290.
- (GlcNAc)2(Man)3(PP-Dol)1 + GDP-D-mannose_C16H25N5O16P2 -> GDP_C10H15N5O11P2 + (GlcNAc)2(Man)4(PP-Dol)1 in the cytosol. ALG11, encoded by PICST_83561.
- GDP-D-mannose_C16H25N5O16P2 + (GlcNAc)2(Man)4(PP-Dol)1 -> (GlcNAc)2(Man)5(PP-Dol)1 + GDP_C10H15N5O11P2 in the cytosol. ALG11, encoded by PICST_83561.
- (GlcNAc)2(Man)5(PP-Dol)1 + Dolichyl phosphate D-mannose -> (GlcNAc)2(Man)6(PP-Dol)1 + Dolichyl phosphate in the cytosol. ALG3, encoded by PICST_58095 or PICST_31100.
- Dolichyl phosphate D-mannose + G00149 <-> Dolichyl phosphate + G00140 in the cytosol. Glycosyltransferases, encoded by PICST_45091 or PICST_54201 or PICST_72561 or PICST_76016 or PICST_53938 or PICST_34399 or PICST_54322 or PICST_29656 or PICST_58858 or PICST_53825 or PICST_73033 or PICST_75433 or PICST_29880 or PICST_51290 or PICST_51290 or PICST_73033 or PICST_43096 or PICST_83561 or PICST_71165.
- Protein serine_C4H6N2O3R2 + Dolichyl phosphate D-mannose <-> Dolichyl phosphate + G13027 in the cytosol. dolichyl-phosphate-mannose-protein mannosyltransferase, encoded by PICST_53466 or PICST_57202 or PICST_70572 or PICST_72313 or PICST_90238.
- Dolichyl phosphate + UDP-glucose_C15H24N2O17P2 <-> UDP_C9H14N2O12P2 + Dolichyl beta-D-glucosyl phosphate in the cytosol. UDPglucose:dolichyl-phosphate beta-D-glucosyltransferase, encoded by PICST_57548.
- Dolichyl beta-D-glucosyl phosphate + (GlcNAc)2(Man)9(PP-Dol)1 -> Dolichyl phosphate + (Glc)1(GlcNAc)2(Man)9(PP-Dol)1 in the cytosol. ALG6, encoded by PICST_45091 or PICST_54201 or PICST_72561 or PICST_76016 or PICST_53938 or PICST_34399 or PICST_54322 or PICST_29656 or PICST_58858 or PICST_53825 or PICST_73033 or PICST_75433 or PICST_29880 or PICST_51290 or PICST_51290 or PICST_73033 or PICST_43096 or PICST_83561 or PICST_71165.
- Dolichyl phosphate + UDP-glucose_C15H24N2O17P2 -> UDP_C9H14N2O12P2 + Dolichyl beta-D-glucosyl phosphate in the cytosol. ALG5, encoded by PICST_58284.
- Dolichyl beta-D-glucosyl phosphate + (Glc)1(GlcNAc)2(Man)9(PP-Dol)1 -> (Glc)2(GlcNAc)2(Man)9(PP-Dol)1 + Dolichyl phosphate in the cytosol. ALG8, encoded by PICST_45091 or PICST_54201 or PICST_72561 or PICST_76016 or PICST_53938 or PICST_34399 or PICST_54322 or PICST_29656 or PICST_58858 or PICST_53825 or PICST_73033 or PICST_75433 or PICST_29880 or PICST_51290 or PICST_51290 or PICST_73033 or PICST_43096 or PICST_83561 or PICST_71165.
- Dolichyl phosphate + UDP-N-acetyl-D-glucosamine_C17H27N3O17P2 -> UMP_C9H13N2O9P + N-Acetyl-D-glucosaminyldiphosphodolichol in the cytosol. ALG7, encoded by PICST_36364.
- Dolichyl phosphate + H2O_H2O -> Orthophosphate_H3PO4 + Dolichol in the cytosol. dolichyl-phosphate phosphohydrolase, no gene assigned.
- Orthophosphate_H3PO4 + Glycogen_C24H42O21 -> alpha-D-Glucose-1-phosphate in the cytosol. 1,4-alpha-D-Glucan:orthophosphate alpha-D-glucosyltransferase, encoded by PICST_72279.
- Orthophosphate_H3PO4 + Deoxyinosine_C10H12N4O4 <-> Hypoxanthine_C5H4N4O + 2-Deoxy-D-ribose 1-phosphate_C5H11O7P in the cytosol. Deoxyinosine:orthophosphate ribosyltransferase, no gene assigned.
- 5-Phospho-alpha-D-ribose 1-diphosphate_C5H13O14P3 + Hypoxanthine_C5H4N4O -> IMP_C10H13N4O8P + Diphosphate_P2H4O7 in the cytosol. IMP:diphosphate phospho-D-ribosyltransferase, encoded by PICST_66841.
- IMP_C10H13N4O8P + H2O_H2O <-> 1-(5'-Phosphoribosyl)-5-formamido-4-imidazolecarboxamide_C10H15N4O9P in the cytosol. IMP 1,2-hydrolase (decyclizing), encoded by PICST_68505.
- IMP_C10H13N4O8P + H2O_H2O -> Inosine_C10H12N4O5 + Orthophosphate_H3PO4 in the cytosol. Inosine 5'-monophosphate phosphohydrolase, encoded by PICST_32593 or PICST_47650.
- Deoxyuridine_C9H12N2O5 + Orthophosphate_H3PO4 <-> Uracil_C4H4N2O2 + 2-Deoxy-D-ribose 1-phosphate_C5H11O7P in the cytosol. deoxyuridine:orthophosphate 2-deoxy-D-ribosyltransferase;, no gene assigned.
- beta-D-Fructose 2-phosphate + H2O_H2O <-> Orthophosphate_H3PO4 + D-Fructose in the cytosol. D-Fructose 2-phosphate phosphatase, encoded by PICST_74933 or PICST_82137.
- beta-D-Fructose 1,6-bisphosphate_C6H14O12P2 + H2O_H2O <-> beta-D-Fructose 6-phosphate_C6H13O9P + Orthophosphate_H3PO4 in the cytosol. beta-D-Fructose 1,6-bisphosphate 1-phosphohydrolase, encoded by PICST_51462.
- 2-Phosphoglycolate + H2O_H2O <-> Glycolate_C2H4O3 + Orthophosphate_H3PO4 in the cytosol. 2-Phosphoglycolate phosphohydrolase, encoded by PICST_84214.
- H2O_H2O + myo-Inositol 4-phosphate_C6H13O9P <-> Orthophosphate_H3PO4 + myo-Inositol_C6H12O6 in the cytosol. 1D-myo-Inositol 4-phosphate phosphohydrolase, encoded by PICST_58872 or PICST_82710 or PICST_87949 or PICST_58872.
- CDP-diacylglycerol_C14H19N3O15P2R2 + myo-Inositol_C6H12O6 -> 1-Phosphatidyl-D-myo-inositol_C11H17O13PR2 + CMP_C9H14N3O8P in the cytosol. CDP-diacylglycerol:myo-inositol 3-phosphatidyltransferase, encoded by PICST_28132.
- 1-Phosphatidyl-D-myo-inositol_C11H17O13PR2 + UDP-N-acetyl-D-glucosamine_C17H27N3O17P2 -> G00143 + UDP_C9H14N2O12P2 in the cytosol. UDP-N-acetyl-D-glucosamine:phosphatidylinositol, encoded by PICST_50490.